blankName (saracardoso/Metabolic_Models): Beta oxidation of phytanic acid (peroxisomal)
Organism: Homo sapiens
21 reactions and 24 genes.

- AMP + phytanoyl-CoA + PPi ⇌ ATP + CoA + phytanic acid in the cytosol. MAR03480 (EC 6.2.1.24), encoded by SLC27A2. PMID 11356164, 11356164.
- AMP + phytanoyl-CoA + PPi ⇌ ATP + CoA + phytanic acid in the peroxisome. MAR03482 (EC 6.2.1.24), encoded by SLC27A2. PMID 11356164, 11356164, 10198260.
- AKG + O2 + phytanoyl-CoA → 2-hydroxyphytanoyl-CoA + CO2 + succinate in the peroxisome. MAR03484 (EC 1.14.11.18), encoded by PHYH. PMID 8954107, 8954107, 16186124, 11555634.
- 2-hydroxyphytanoyl-CoA → 2(S)-pristanal + formyl-CoA in the peroxisome. MAR03486 (EC 4.1.-.-), encoded by HACL1 or KRTAP11-1. PMID 10468558, 10468558, 9166898.
- 2(S)-pristanal + H2O + NAD+ → (2R,6S,10S)-pristanate + 2 H+ + NADH in the peroxisome. MAR03488 (EC 1.14.11.18), encoded by PHYH. PMID 9662422, 9662422, 11356164, 11356164.
- (2R,6S,10S)-pristanate + ATP + CoA ⇌ (2S)-pristanoyl-CoA + AMP + PPi in the peroxisome. MAR03489 (EC 6.2.1.3), encoded by ACSL4 or ACSBG1 or ACOT2 or ACSL3 or ACSBG2 or SLC27A2 or ACSL1 or ACSL6 or ACOT4 or ACSL5 or MEIKIN. PMID 11356164, 11356164.
- (2R)-pristanoyl-CoA ⇌ (2S)-pristanoyl-CoA in the peroxisome. MAR03491 (EC 5.1.99.4), encoded by AMACR. PMID 11060344, 11060359, 7649182.
- (2S)-pristanoyl-CoA + O2 → H2O2 + trans-2,3-dehydropristanoyl-CoA in the peroxisome. MAR03498 (EC 1.3.3.6), encoded by ACOX3 or ACOX1. PMID 11356164, 9271077, 11356164, 8387517, 8943006, 15599942.
- H2O + trans-2,3-dehydropristanoyl-CoA → 3-hydroxypristanoyl-CoA in the peroxisome. MAR03501 (EC 4.2.1.17), encoded by HADHA and EHHADH and ECI1 and ECI2. PMID 11060359, 16385454, 8902629, 9089413.
- 3-hydroxypristanoyl-CoA + NAD+ → 3-ketopristanoyl-CoA + H+ + NADH in the peroxisome. MAR03503 (EC 1.1.1.35, 1.1.1.211), encoded by ACAA1 and EHHADH and HSD17B4. PMID 11060359, 16385454, 8902629, 9089413.
- 3-ketopristanoyl-CoA + CoA → 4,8,12-trimethyltridecanoyl-CoA + propanoyl-CoA in the peroxisome. MAR03505 (EC 2.3.1.154), encoded by ACAA1 and MYO5B. PMID 10706581, 16685654.
- 4,8,12-trimethyltridecanoyl-CoA + O2 → (4R,8R,12R)-trimethyl-(2E)-tridecenoyl-CoA + H2O2 in the peroxisome. MAR03506 (EC 1.3.3.6), encoded by ACOX3 or ACOX1. PMID 11356164, 9271077, 11356164, 9271077, 9469587.
- (4R,8R,12R)-trimethyl-(2E)-tridecenoyl-CoA + H2O → 3(R)-hydroxy-(4R,8R,12R)-trimethyl-tridecanoyl-CoA in the peroxisome. MAR03508 (EC 4.2.1.17), encoded by HADHA and EHHADH and ECI1 and ECI2. PMID 11060359, 11060359.
- 3(R)-hydroxy-(4R,8R,12R)-trimethyl-tridecanoyl-CoA + NAD+ → 3-oxo-(4R,8R,12R)-trimethyl-tridecanoyl-CoA + H+ + NADH in the peroxisome. MAR03509 (EC 1.1.1.35, 1.1.1.211), encoded by ACAA1 and EHHADH and HSD17B4. PMID 11060359, 11060359.
- 3-oxo-(4R,8R,12R)-trimethyl-tridecanoyl-CoA + CoA → (2R,6R,10R)-trimethyl-hendecanoyl-CoA + acetyl-CoA in the peroxisome. MAR03510 (EC 2.3.1.16), encoded by ACAA1 and MYO5B. PMID 11060359, 11060359.
- (2R,6R,10R)-trimethyl-hendecanoyl-CoA → (2S,6R,10R)-trimethyl-hendecanoyl-CoA in the peroxisome. MAR03511 (EC 5.1.99.4), encoded by AMACR. PMID 11060359, 11060359.
- (2S,6R,10R)-trimethyl-hendecanoyl-CoA + O2 → (2S,6R,10R)-trimethyl-(2E)-hendecenoyl-CoA + H2O2 in the peroxisome. MAR03512 (EC 1.3.3.6), encoded by ACOX3 or ACOX1. PMID 11356164, 9271077, 11356164, 9271077.
- (2S,6R,10R)-trimethyl-(2E)-hendecenoyl-CoA + H2O → 3(R)-hydroxy-(2S,6R,10)-trimethyl-hendecanoyl-CoA in the peroxisome. MAR03513 (EC 4.2.1.17), encoded by HADHA and EHHADH and ECI1 and ECI2. PMID 11060359, 11060359.
- 3(R)-hydroxy-(2S,6R,10)-trimethyl-hendecanoyl-CoA + NAD+ → 3-oxo-(2S,6R,10R)-trimethyl-hendecanoyl-CoA + H+ + NADH in the peroxisome. MAR03514 (EC 1.1.1.35, 1.1.1.211), encoded by ACAA1 and EHHADH and HSD17B4. PMID 11060359, 11060359.
- 3-oxo-(2S,6R,10R)-trimethyl-hendecanoyl-CoA + CoA → 4(R),8-dimethyl-nonanoyl-CoA + propanoyl-CoA in the peroxisome. MAR03515 (EC 2.3.1.154), encoded by ACAA1 and MYO5B. PMID 11060359, 11060359.
- (2R)-pristanoyl-CoA + AMP + PPi ⇌ ATP + CoA + pristanic acid in the peroxisome. MAR03493 (EC 6.2.1.-), encoded by SLC27A2. PMID 11356164, 11356164, 10198260.

Genes: SLC27A2, PHYH, HACL1, KRTAP11-1, ACSL4, ACSBG1, ACOT2, ACSL3, ACSBG2, ACSL1, ACSL6, ACOT4, ACSL5, MEIKIN, AMACR, ACOX3, ACOX1, HADHA, EHHADH, ECI1, ECI2, ACAA1, HSD17B4, MYO5B